One subsystem of Path2Models BMID000000142427, a genome-scale metabolic model of Azotobacter vinelandii CA: 1 reaction and 1 gene.
The model assigns no subsystems; reactions are grouped by the KEGG pathway of their KEGG reaction, so a group may be only a fragment of its pathway. Arrows are two-way because the pipeline did not curate directions.

- H2O + dTDP-4-dehydro-6-deoxy-alpha-D-glucose <-> dTDP-alpha-D-glucose in the intracellular. dTDPglucose 4,6-hydro-lyase (EC 4.2.1.46), encoded by AvCA_15920.

Subsystem: Biosynthesis of vancomycin group antibiotics